Cofactor and Prosthetic Group Biosynthesis in an organism or community that the file does not name (part 1 of 2)
Subsystem of 151 (SBRG/bigg_models), a genome-scale metabolic model of an organism or community that the file does not name. It holds 228 reactions and 190 genes.

- apoprotein + Coenzyme A -> Adenosine 3',5'-bisphosphate + acyl carrier protein + H+ in the cytosol. Acyl-carrier protein synthase (EC 2.7.8.7), encoded by ECW_m3736 or ECW_m2791.
- L-Glutamine + chorismate -> 4-amino-4-deoxychorismate + L-Glutamate in the cytosol. 4-amino-4-deoxychorismate synthase (EC 2.6.1.85), encoded by ECW_m3616 and ECW_m1982.
- 4-amino-4-deoxychorismate -> H+ + Pyruvate + 4-Aminobenzoate in the cytosol. 4-aminobenzoate synthase (EC 4.1.3.38), encoded by ECW_m1204.
- 4-Aminobenzoate + 6-hydroxymethyl-dihydropterin pyrophosphate -> Diphosphate + Dihydropteroate in the cytosol. Dihydropteroate synthase (EC 2.5.1.15), encoded by ECW_m3449.
- L-Glutamate + ATP + Dihydropteroate -> 7,8-Dihydrofolate + Phosphate + H+ + ADP in the cytosol. Dihydrofolate synthase (EC 6.3.2.12, 6.3.2.17), encoded by ECW_m2504.
- 7,8-Dihydrofolate + H+ + Nicotinamide adenine dinucleotide phosphate - reduced <-> 5,6,7,8-Tetrahydrofolate + Nicotinamide adenine dinucleotide phosphate in the cytosol. Dihydrofolate reductase (EC 1.5.1.3), encoded by ECW_m1771 or ECW_m0048.
- Pyruvate + H+ + Glyceraldehyde 3-phosphate -> 1-deoxy-D-xylulose 5-phosphate + CO2 in the cytosol. 1-deoxy-D-xylulose 5-phosphate synthase (EC 2.2.1.7), encoded by ECW_m0489.
- 1-deoxy-D-xylulose 5-phosphate + Nicotinamide adenine dinucleotide phosphate - reduced + H+ -> Nicotinamide adenine dinucleotide phosphate + 2-C-methyl-D-erythritol 4-phosphate in the cytosol. 1-deoxy-D-xylulose reductoisomerase (EC 1.1.1.267), encoded by ECW_m0169.
- CTP + 2-C-methyl-D-erythritol 4-phosphate + H+ -> Diphosphate + 4-(cytidine 5'-diphospho)-2-C-methyl-D-erythritol in the cytosol. 2-C-methyl-D-erythritol 4-phosphate cytidylyltransferase (EC 2.7.7.60), encoded by ECW_m2953.
- ATP + 4-(cytidine 5'-diphospho)-2-C-methyl-D-erythritol -> H+ + 2-phospho-4-(cytidine 5'-diphospho)-2-C-methyl-D-erythritol + ADP in the cytosol. 4-(cytidine 5'-diphospho)-2-C-methyl-D-erythritol kinase (EC 2.7.1.148), encoded by ECW_m1294.
- 2-phospho-4-(cytidine 5'-diphospho)-2-C-methyl-D-erythritol -> CMP + 2-C-methyl-D-erythritol 2,4-cyclodiphosphate in the cytosol. 2-C-methyl-D-erythritol 2,4-cyclodiphosphate synthase (EC 4.6.1.12), encoded by ECW_m2952.
- 2 Flavodoxin reduced + 2-C-methyl-D-erythritol 2,4-cyclodiphosphate + H+ -> 2 flavodoxin semi oxidized + 1-hydroxy-2-methyl-2-(E)-butenyl 4-diphosphate + H2O in the cytosol. 2C-methyl-D-erythritol 2,4 cyclodiphosphate dehydratase, encoded by (ECW_m3148 and ECW_m2740) or (ECW_m0737 and ECW_m2740).
- Nicotinamide adenine dinucleotide - reduced + 1-hydroxy-2-methyl-2-(E)-butenyl 4-diphosphate + H+ -> H2O + Nicotinamide adenine dinucleotide + Dimethylallyl diphosphate in the cytosol. 1-hydroxy-2-methyl-2-(E)-butenyl 4-diphosphate reductase (dmpp) (EC 1.17.1.2), encoded by ECW_m0028.
- Dimethylallyl diphosphate + Isopentenyl diphosphate -> Diphosphate + Geranyl diphosphate in the cytosol. Dimethylallyltranstransferase (EC 2.5.1.1), encoded by ECW_m0490.
- Geranyl diphosphate + Isopentenyl diphosphate -> Diphosphate + Farnesyl diphosphate in the cytosol. Geranyltranstransferase (EC 2.5.1.10), encoded by ECW_m0490.
- Protoheme + H2O + Farnesyl diphosphate -> Heme O + Diphosphate in the cytosol. Heme O synthase (EC 2.5.1.-), encoded by ECW_m0500.
- 5 Isopentenyl diphosphate + Farnesyl diphosphate -> all-trans-Octaprenyl diphosphate + 5 Diphosphate in the cytosol. Octaprenyl pyrophosphate synthase (EC 2.5.1.90), encoded by ECW_m3459.
- all-trans-Octaprenyl diphosphate + 1,4-Dihydroxy-2-naphthoate + H+ -> 2-Demethylmenaquinol 8 + Diphosphate + CO2 in the cytosol. 1,4-dihydroxy-2-naphthoate octaprenyltransferase (EC 2.5.1.74), encoded by ECW_m4282.
- 2-Demethylmenaquinol 8 + S-Adenosyl-L-methionine -> S-Adenosyl-L-homocysteine + Menaquinol 8 + H+ in the cytosol. S-adenosylmethione:2-demthylmenaquinole methyltransferase (menaquinone 8) (EC 2.1.1.163), encoded by ECW_m4135.
- 4-Hydroxybenzoate + all-trans-Octaprenyl diphosphate -> Diphosphate + 3-Octaprenyl-4-hydroxybenzoate in the cytosol. Hydroxybenzoate octaprenyltransferase (EC 2.5.1.39), encoded by ECW_m4406.
- H+ + 3-Octaprenyl-4-hydroxybenzoate -> 2-Octaprenylphenol + CO2 in the cytosol. Octaprenyl-hydroxybenzoate decarboxylase (EC 4.1.1.98), encoded by ECW_m4143 and ECW_m2500.
- 2-Octaprenylphenol + 0.5 O2 -> 2-Octaprenyl-6-hydroxyphenol in the cytosol. 2-Octaprenylphenol hydroxylase, encoded by ECW_m4137.
- 2-Octaprenyl-6-hydroxyphenol + S-Adenosyl-L-methionine -> 2-Octaprenyl-6-methoxyphenol + S-Adenosyl-L-homocysteine + H+ in the cytosol. 2-octaprenyl-6-hydroxyphenol methylase (EC 2.1.1.222), encoded by ECW_m2427.
- 2-Octaprenyl-6-methoxyphenol + 0.5 O2 -> 2-Octaprenyl-6-methoxy-1,4-benzoquinol in the cytosol. 2-octaprenyl-6-methoxyphenol hydroxylase, encoded by ECW_m3160.
- S-Adenosyl-L-methionine + 2-Octaprenyl-6-methoxy-1,4-benzoquinol -> H+ + 2-Octaprenyl-3-methyl-6-methoxy- 1,4-benzoquinol + S-Adenosyl-L-homocysteine in the cytosol. 2-Octaprenyl-6-methoxy-benzoquinol methylase (EC 2.1.1.201), encoded by ECW_m4135.
- 0.5 O2 + 2-Octaprenyl-3-methyl-6-methoxy- 1,4-benzoquinol -> 2-Octaprenyl-3-methyl-5-hydroxy-6-methoxy-1,4-benzoquinol in the cytosol. 2-Octaprenyl-3-methyl-6-methoxy-1,4-benzoquinol hydroxylase, encoded by ECW_m0717.
- 2-Octaprenyl-3-methyl-5-hydroxy-6-methoxy-1,4-benzoquinol + S-Adenosyl-L-methionine -> Ubiquinol-8 + S-Adenosyl-L-homocysteine + H+ in the cytosol. 3-Dimethylubiquinonol 3-methyltransferase (EC 2.1.1.64), encoded by ECW_m2427.
- 3 H2O + Nicotinamide adenine dinucleotide + 2 ATP + 2-Octaprenyl-3-methyl-6-methoxy- 1,4-benzoquinol -> 2-Octaprenyl-3-methyl-5-hydroxy-6-methoxy-1,4-benzoquinol + 3 H+ + 2 Phosphate + Nicotinamide adenine dinucleotide - reduced + 2 ADP in the cytosol. 2-Octaprenyl-3-methyl-6-methoxy-1,4-benzoquinol hydroxylase (anaerobic), no gene assigned.
- Nicotinamide adenine dinucleotide + 2-Octaprenyl-6-methoxyphenol + 3 H2O + 2 ATP -> Nicotinamide adenine dinucleotide - reduced + 2-Octaprenyl-6-methoxy-1,4-benzoquinol + 2 Phosphate + 2 ADP + 3 H+ in the cytosol. 2-octaprenyl-6-methoxyphenol hydroxylase (anaerobic), no gene assigned.
- 3 H2O + Nicotinamide adenine dinucleotide + 2-Octaprenylphenol + 2 ATP -> Nicotinamide adenine dinucleotide - reduced + 2 Phosphate + 2-Octaprenyl-6-hydroxyphenol + 2 ADP + 3 H+ in the cytosol. 2-Octaprenylphenol hydroxylase (anaerobic), no gene assigned.
- 8 Isopentenyl diphosphate + Farnesyl diphosphate -> 8 Diphosphate + Undecaprenyl diphosphate in the cytosol. Undecaprenyl diphosphate synthase (EC 2.5.1, 2.5.1.31, 2.5.1.), encoded by ECW_m0170.
- Isopentenyl diphosphate <-> Dimethylallyl diphosphate in the cytosol. Isopentenyl-diphosphate D-isomerase (EC 5.3.3.2), encoded by ECW_m3142.
- 1-hydroxy-2-methyl-2-(E)-butenyl 4-diphosphate + Nicotinamide adenine dinucleotide - reduced + H+ -> Isopentenyl diphosphate + H2O + Nicotinamide adenine dinucleotide in the cytosol. 1-hydroxy-2-methyl-2-(E)-butenyl 4-diphosphate reductase (ipdp) (EC 1.17.1.2), encoded by ECW_m0028.
- Nicotinamide adenine dinucleotide - reduced + 2-C-methyl-D-erythritol 2,4-cyclodiphosphate -> 1-hydroxy-2-methyl-2-(E)-butenyl 4-diphosphate + Nicotinamide adenine dinucleotide + H2O in the cytosol. 2C-methyl-D-erythritol 2,4 cyclodiphosphate dehydratase, encoded by ECW_m2669.
- 1-deoxy-D-xylulose 5-phosphate + O-Phospho-4-hydroxy-L-threonine + Nicotinamide adenine dinucleotide -> 2 H2O + Nicotinamide adenine dinucleotide - reduced + Pyridoxine 5'-phosphate + Phosphate + CO2 + H+ in the cytosol. Pyridoxine 5'-phosphate synthase, encoded by ECW_m0052 and ECW_m2792.
- Nicotinamide adenine dinucleotide + Pyridoxine 5'-phosphate -> Nicotinamide adenine dinucleotide - reduced + Pyridoxal 5'-phosphate + H+ in the cytosol. Pyridoxine 5'-phosphate oxidase (anaerboic, no gene assigned.
- D-Alanine + Pyridoxal 5'-phosphate -> Pyruvate + Pyridoxamine 5'-phosphate in the cytosol. D-alanine transaminase, encoded by ECW_m2777 or ECW_m0979.
- Pyridoxamine 5'-phosphate + H2O -> Phosphate + Pyridoxamine in the cytosol. Hypothetical enyme (EC 3.1.3.74), no gene assigned.
- ATP + Pyridoxamine -> H+ + ADP + Pyridoxamine 5'-phosphate in the cytosol. Pyridoxamine kinase (EC 2.7.1.35), encoded by ECW_m2647.
- O2 + H2O + Pyridoxamine 5'-phosphate -> Ammonium + Pyridoxal 5'-phosphate + Hydrogen peroxide in the cytosol. Pyridoxamine 5'-phosphate oxidase (EC 1.4.3.5), encoded by ECW_m1806.
- L-Alanine + Pyridoxal 5'-phosphate -> Pyruvate + Pyridoxamine 5'-phosphate in the cytosol. Alanine transaminase, encoded by ECW_m0979 or ECW_m2777.
- H2O + Pyridoxal 5'-phosphate -> Phosphate + Pyridoxal in the cytosol. Pyridoxal 5-phosphate phosphatase (EC 3.1.3.74), encoded by ECW_m0518 or ECW_m4128 or ECW_m0821.
- Pyridoxal + ATP -> ADP + Pyridoxal 5'-phosphate + H+ in the cytosol. Pyridoxal kinase (EC 2.7.1.35), encoded by ECW_m1804 or ECW_m2647.
- O2 + Pyridoxine 5'-phosphate -> Hydrogen peroxide + Pyridoxal 5'-phosphate in the cytosol. Pyridoxine 5'-phosphate oxidase (EC 1.4.3.5), encoded by ECW_m1806.
- H2O + Pyridoxine 5'-phosphate -> Pyridoxine + Phosphate in the cytosol. Pyridoxine 5-phosphate phosphatase (EC 3.1.3.74), encoded by ECW_m0821.
- ATP + Pyridoxine -> Pyridoxine 5'-phosphate + H+ + ADP in the cytosol. Pyridoxine kinase (EC 2.7.1.35), encoded by ECW_m2647.
- dehydroglycine + H+ + ATP + Nicotinamide adenine dinucleotide phosphate - reduced + IscS with bound sulfur + 1-deoxy-D-xylulose 5-phosphate -> AMP + CO2 + Nicotinamide adenine dinucleotide phosphate + 2 H2O + Diphosphate + IscS sulfur acceptor protein + 4-Methyl-5-(2-phosphoethyl)-thiazole in the cytosol. Thiazole phosphate synthesis, encoded by ECW_m2756 and ECW_m4350 and ECW_m4347 and ECW_m0492 and ECW_m4349.
- 4-Methyl-5-(2-phosphoethyl)-thiazole + H+ + 2-Methyl-4-amino-5-hydroxymethylpyrimidine diphosphate -> Thiamin monophosphate + Diphosphate in the cytosol. Thiamine-phosphate diphosphorylase (EC 2.5.1.3), encoded by ECW_m4351.
- ATP + Thiamin monophosphate -> ADP + Thiamine diphosphate in the cytosol. Thiamine-phosphate kinase (EC 2.7.4.16), encoded by ECW_m0486.
- H2O + Thiamine diphosphate -> Phosphate + H+ + Thiamin monophosphate in the cytosol. Thiamin pyrophosphatase (EC 3.6.1, 3.6.1.-, 3.6.1.15), encoded by ECW_m1242.
- H+ + ADP + Thiamine diphosphate -> adenosine thiamine triphosphate + Phosphate in the cytosol. ThDP adenylyl transferase (EC 2.7.7), no gene assigned.
- L-Cysteine + IscS sulfur acceptor protein -> L-Alanine + IscS with bound sulfur in the cytosol. ISC Cysteine desulfuration, encoded by ECW_m2756.
- Pimeloyl-[acyl-carrier protein] + L-Alanine -> acyl carrier protein + 8-Amino-7-oxononanoate + CO2 in the cytosol. 8-amino-7-oxononanoate synthase (EC 2.3.1.47), encoded by ECW_m0831.
- 8-Amino-7-oxononanoate + S-Adenosyl-L-methionine <-> S-Adenosyl-4-methylthio-2-oxobutanoate + 7,8-Diaminononanoate in the cytosol. Adenosylmethionine-8-amino-7-oxononanoate transaminase (EC 2.6.1.62), encoded by ECW_m0829.
- 7,8-Diaminononanoate + ATP + CO2 -> Dethiobiotin + Phosphate + ADP + 3 H+ in the cytosol. Dethiobiotin synthase (EC 6.3.3.3), encoded by ECW_m0833.
- Dethiobiotin + [2Fe-2S] iron-sulfur cluster + S-Adenosyl-L-methionine -> L-Methionine + 5'-Deoxyadenosine + Biotin + H+ + [2Fe-1S] desulfurated iron-sulfur cluster in the cytosol. Biotin synthase, encoded by ECW_m0830.
- IscS with bound sulfur + IscU scaffold protein + [2Fe-1S] desulfurated iron-sulfur cluster -> IscU with bound [2Fe-2S] cluster + 4 H+ + IscS sulfur acceptor protein in the cytosol. ISC [2Fe-2S] regeneration, encoded by ECW_m2756 and ECW_m2755.
- IscU with bound [2Fe-2S] cluster + 2 IscS with bound sulfur + Flavin adenine dinucleotide reduced + 2 Fe2+ -> 2 IscS sulfur acceptor protein + IscU with two bound [2Fe-2S] clusters + 6 H+ + Flavin adenine dinucleotide oxidized in the cytosol. ISC [2Fe-2S] Synthesis II, encoded by ECW_m4108 and ECW_m2756 and ECW_m2755.
- IscU with two bound [2Fe-2S] clusters + 2 H+ + Flavin adenine dinucleotide reduced -> IscU with bound [4Fe-4S] cluster + Flavin adenine dinucleotide oxidized in the cytosol. ISC [4Fe-4S] Reduction, encoded by ECW_m2755.
- 4 H+ + IscU with bound [4Fe-4S] cluster -> IscU scaffold protein + [4Fe-4S] iron-sulfur cluster in the cytosol. ISC [4Fe-4S] Transfer, encoded by ECW_m2754 and ECW_m2755.
- 2 [4Fe-4S] iron-sulfur cluster + Hydrogen peroxide + 2 H+ -> 2 [3Fe-4S] damaged iron-sulfur cluster + 2 H2O + 2 Fe3+ in the cytosol. Iron-sulfur cluster damage (peroxide, spontaneous), spontaneous (no gene).
- [3Fe-4S] damaged iron-sulfur cluster + Fe2+ -> [4Fe-4S] iron-sulfur cluster in the cytosol. Iron-sulfur cluster repair, encoded by ECW_m4573.
- 2 [4Fe-4S] iron-sulfur cluster + 2 Nitric oxide + 2 H+ -> H2O + Nitrous oxide + 2 Fe3+ + 2 [3Fe-4S] damaged iron-sulfur cluster in the cytosol. Iron-sulfur cluster damage (nitrous oxide, spontaneous), spontaneous (no gene).
- 2 Fe3+ + Flavin adenine dinucleotide reduced -> Flavin adenine dinucleotide oxidized + 2 Fe2+ + 2 H+ in the cytosol. Fe(III) reduction, encoded by ECW_m4144.
- Fe2+ + Protoporphyrin -> 2 H+ + Protoheme in the cytosol. Ferrochelatase (EC 4.99.1.1), encoded by ECW_m0547.
- 2 IscS with bound sulfur + IscU scaffold protein + 2 Fe2+ + Flavin adenine dinucleotide reduced -> Flavin adenine dinucleotide oxidized + 6 H+ + 2 IscS sulfur acceptor protein + IscU with bound [2Fe-2S] cluster in the cytosol. ISC [2Fe-2S] Synthesis, encoded by ECW_m4108 and ECW_m2756 and ECW_m2755.
- IscU with bound [2Fe-2S] cluster + 4 H+ -> IscU scaffold protein + [2Fe-2S] iron-sulfur cluster in the cytosol. ISC [2Fe-2S] Transfer, encoded by ECW_m2754 and ECW_m2755.
- H2O + ATP + SufBCD scaffold complex + Flavin adenine dinucleotide reduced + 2 SufSE with bound sulfur + 2 Fe2+ -> SufBCD with bound [2Fe-2S] cluster + Phosphate + 2 SufSE sulfur acceptor complex + 7 H+ + Flavin adenine dinucleotide oxidized + ADP in the cytosol. SUF [2Fe-2S] Synthesis, encoded by ECW_m4108 and ECW_m1850 and ECW_m1849 and ECW_m1848 and ECW_m1846 and ECW_m1847.
- SufBCD with bound [2Fe-2S] cluster + H2O + Flavin adenine dinucleotide reduced + 2 SufSE with bound sulfur + 2 Fe2+ + ATP -> SufBCD with two bound [2Fe-2S] clusters + ADP + 2 SufSE sulfur acceptor complex + Phosphate + Flavin adenine dinucleotide oxidized + 7 H+ in the cytosol. SUF [2Fe-2S] Synthesis II, encoded by ECW_m4108 and ECW_m1850 and ECW_m1849 and ECW_m1848 and ECW_m1846 and ECW_m1847.
- SufBCD with two bound [2Fe-2S] clusters + 2 H+ + Flavin adenine dinucleotide reduced -> SufBCD with bound [4Fe-4S] cluster + Flavin adenine dinucleotide oxidized in the cytosol. SUF [4Fe-4S] Reduction, encoded by ECW_m1850 and ECW_m1849 and ECW_m1848.
- SufBCD with bound [4Fe-4S] cluster + 4 H+ -> [4Fe-4S] iron-sulfur cluster + SufBCD scaffold complex in the cytosol. SUF [4Fe-4S] Transfer, encoded by ECW_m1851 and ECW_m1850 and ECW_m1849 and ECW_m1848.
- Nicotinamide adenine dinucleotide + [4Fe-4S] iron-sulfur cluster + H+ + octanoate (protein bound) + 2 S-Adenosyl-L-methionine -> Nicotinamide adenine dinucleotide - reduced + lipoate (protein bound) + 2 L-Methionine + 2 Fe2+ + [2Fe-2S] iron-sulfur cluster + 2 5'-Deoxyadenosine in the cytosol. Lipoate synthase, encoded by ECW_m0682.
- H2O + 5'-Deoxyadenosine -> 5'-deoxyribose + Adenine in the cytosol. 5'-deoxyadenosine nuclosidase, encoded by ECW_m0156.
- sirohydrochlorin + Fe2+ -> 3 H+ + Siroheme in the cytosol. Sirohydrochlorin ferrochelatase (EC 4.99.1.4), encoded by ECW_m3624.
- H2O + SufBCD scaffold complex + SufSE with bound sulfur + [2Fe-1S] desulfurated iron-sulfur cluster + ATP -> SufBCD with bound [2Fe-2S] cluster + SufSE sulfur acceptor complex + Phosphate + 5 H+ + ADP in the cytosol. SUF [2Fe-2S] regeneration, encoded by ECW_m1850 and ECW_m1849 and ECW_m1848 and ECW_m1846 and ECW_m1847.
- 4 H+ + SufBCD with bound [2Fe-2S] cluster -> SufBCD scaffold complex + [2Fe-2S] iron-sulfur cluster in the cytosol. SUF [2Fe-2S] Transfer, encoded by ECW_m1851 and ECW_m1850 and ECW_m1849 and ECW_m1848.
- SufSE sulfur acceptor complex + L-Cysteine -> L-Alanine + SufSE with bound sulfur in the cytosol. SUF Cysteine desulfuration, encoded by ECW_m1846 and ECW_m1847.
- Nicotinamide adenine dinucleotide - reduced + IscS with bound sulfur + MoaD Protein with bound AMP -> MoaD Protein with thiocarboxylate + Nicotinamide adenine dinucleotide + IscS sulfur acceptor protein + AMP in the cytosol. MoaD sulfuration (nadh, assumed), encoded by ECW_m2756 and ECW_m0840.
- Cu2+ + 2 MoaD Protein with thiocarboxylate + cyclic pyranopterin monophosphate -> molybdopterin + 5 H+ + 2 MoaD Protein with carboxylate in the cytosol. Molybdopterin synthase, encoded by ECW_m0840 and ECW_m0841.
- ATP + H+ + MoaD Protein with carboxylate -> Diphosphate + MoaD Protein with bound AMP in the cytosol. Molybdopterin synthase sulfurylase, encoded by ECW_m0884.
- ATP + molybdopterin + H+ -> Diphosphate + adenylated molybdopterin in the cytosol. Molybdopterin adenylyltransferase (EC 2.7.7.75), encoded by ECW_m0010.
- adenylated molybdopterin + molybdenum cofactor -> Cu2+ + bis-molybdenum cofactor + AMP in the cytosol. Bis-molybdenum cofactor synthase, encoded by ECW_m0885.
- bis-molybdenum cofactor + H+ + GTP -> Diphosphate + bis-molybdopterin mono-guanine dinucleotide in the cytosol. Bis-molybdopterin guanine dinucleotide synthase (single GDP), encoded by ECW_m4157 or (ECW_m4157 and ECW_m4156).
- H+ + bis-molybdopterin mono-guanine dinucleotide + GTP -> bis-molybdopterin guanine dinucleotide + Diphosphate in the cytosol. Bis-molybdopterin guanine dinucleotide synthase, encoded by ECW_m4157 or (ECW_m4157 and ECW_m4156).
- tungsten binding cofactor + adenylated molybdopterin -> Cu2+ + AMP + tungsten bispterin cofactor in the cytosol. Tungsten bispterin cofactor synthase, encoded by ECW_m0885.
- tungsten bispterin cofactor + H+ + GTP -> tungsten bispterin cofactor mono-guanine dinucleotide + Diphosphate in the cytosol. Tungsten bispterin guanine dinucleotide synthase (single GDP), encoded by ECW_m4157 or (ECW_m4157 and ECW_m4156).
- tungsten bispterin cofactor mono-guanine dinucleotide + GTP + H+ -> Diphosphate + tungsten bispterin cofactor guanine dinucleotide in the cytosol. Tungsten bispterin guanine dinucleotide synthase, encoded by ECW_m4157 or (ECW_m4157 and ECW_m4156).
- adenylated molybdopterin + 2 H+ + Molybdate -> Cu2+ + AMP + H2O + molybdenum cofactor in the cytosol. Molybdenum cofactor synthase, encoded by ECW_m0885.
- H+ + CTP + molybdenum cofactor -> molybdopterin cytosine dinucleotide + Diphosphate in the cytosol. Molybdopterin cytidine dinucleotide synthase, encoded by ECW_m3130.
- GTP + H+ + molybdenum cofactor -> molybdopterin guanine dinucleotide + Diphosphate in the cytosol. Molybdopterin guanine dinucleotide synthase, encoded by ECW_m4157 or (ECW_m4157 and ECW_m4156).
- adenylated molybdopterin + tungstate + 2 H+ -> H2O + AMP + Cu2+ + tungsten binding cofactor in the cytosol. Tungsten pterin cofactor synthase, encoded by ECW_m0885.
- L-Tyrosine + L-Cysteine + ATP + 1-deoxy-D-xylulose 5-phosphate -> AMP + 4-Methyl-5-(2-phosphoethyl)-thiazole + CO2 + Diphosphate + H2O + L-Alanine + 4-Hydroxy-benzyl-alcohol + H+ in the cytosol. Thiazole phosphate synthesis, encoded by ECW_m2653 and ECW_m2867 and (ECW_m2870 and ECW_m2869) and ECW_m3373 and ECW_m2868.
- L-Glutamate + L-Cysteine + ATP -> gamma-L-Glutamyl-L-cysteine + Phosphate + ADP + H+ in the cytosol. Gamma-glutamylcysteine synthetase (EC 6.3.2.2), encoded by ECW_m2887.
- gamma-L-Glutamyl-L-cysteine + ATP + Glycine -> Reduced glutathione + Phosphate + H+ + ADP in the cytosol. Glutathione synthetase (EC 6.3.2.3), encoded by ECW_m3205.
- Formaldehyde + Reduced glutathione <-> hydroxymethylglutathione in the cytosol. Formaldehyde glutathione ligase (spontaneous) (EC 4.4.1.22), spontaneous (no gene).
- Nicotinamide adenine dinucleotide + hydroxymethylglutathione <-> Nicotinamide adenine dinucleotide - reduced + S-Formylglutathione + H+ in the cytosol. Formaldehyde dehydrogenase (EC 1.1.1, 1.1.1.284), encoded by ECW_m0434.
- H2O + S-Formylglutathione -> Reduced glutathione + Formate + H+ in the cytosol. S-Formylglutathione hydralase (EC 3.1.2.12), encoded by ECW_m2355 or ECW_m0433.
- Oxidized glutathione + Nicotinamide adenine dinucleotide phosphate - reduced + H+ <-> 2 Reduced glutathione + Nicotinamide adenine dinucleotide phosphate in the cytosol. Glutathione oxidoreductase (EC 1.8.1.7), encoded by ECW_m3759.
- tRNA (Glu) + ATP + L-Glutamate -> AMP + L-Glutamyl-tRNA(Glu) + Diphosphate in the cytosol. Glutamyl-tRNA synthetase (EC 6.1.1, 6.1.1.17, 6.1.1.24), encoded by ECW_m2631.
- L-Glutamyl-tRNA(Glu) + H+ + Nicotinamide adenine dinucleotide phosphate - reduced -> tRNA (Glu) + L-Glutamate 1-semialdehyde + Nicotinamide adenine dinucleotide phosphate in the cytosol. Glutamyl-tRNA reductase (EC 1.2.1.70), encoded by ECW_m1296.
- L-Glutamate 1-semialdehyde <-> 5-Amino-4-oxopentanoate in the cytosol. Glutamate-1-semialdehyde aminotransferase (EC 5.4.3.8), encoded by ECW_m0151.
- 2 5-Amino-4-oxopentanoate -> Porphobilinogen + 2 H2O + H+ in the cytosol. Porphobilinogen synthase (EC 4.2.1.24), encoded by ECW_m0443.
- 4 Porphobilinogen + H2O -> 4 Ammonium + Hydroxymethylbilane in the cytosol. Hydroxymethylbilane synthase (EC 2.5.1.61, 4.3.1.8), encoded by ECW_m4106.
- Hydroxymethylbilane -> Uroporphyrinogen III + H2O in the cytosol. Uroporphyrinogen-III synthase (EC 4.2.1.75), encoded by ECW_m4105.
- Uroporphyrinogen III + 2 S-Adenosyl-L-methionine -> 2 S-Adenosyl-L-homocysteine + H+ + dihydrosirohydrochlorin in the cytosol. Uroporphyrinogen methyltransferase (EC 2.1.1.107), encoded by ECW_m4104 or ECW_m3624.
- Nicotinamide adenine dinucleotide + dihydrosirohydrochlorin -> Nicotinamide adenine dinucleotide - reduced + sirohydrochlorin + H+ in the cytosol. Sirohydrochlorin dehydrogenase (NAD) (EC 1.3.1.76), encoded by ECW_m3624.
- Co2+ + dihydrosirohydrochlorin -> Cobalt-precorrin-2 + 2 H+ in the cytosol. Sirohydrochlorin cobaltochelatase (EC 4.99.1.3), encoded by ECW_m4143.
- Uroporphyrinogen III + 4 H+ -> 4 CO2 + Coproporphyrinogen III in the cytosol. Uroporphyrinogen decarboxylase (uroporphyrinogen III) (EC 4.1.1.37), encoded by ECW_m4356.
- O2 + 2 H+ + Coproporphyrinogen III -> Protoporphyrinogen IX + 2 H2O + 2 CO2 in the cytosol. Coproporphyrinogen oxidase (O2 required) (EC 1.3.3.3), encoded by ECW_m2664.